Oxidative phosphorylation in Saccharomyces cerevisiae S288C
Subsystem of The Consensus Genome-Scale Metabolic Model of Yeast (hongzhonglu/digital_cell_course), a genome-scale metabolic model of Saccharomyces cerevisiae S288C. It holds 11 reactions and 54 genes.

- ADP [mitochondrion] + 3 H+ [cytoplasm] + phosphate [mitochondrion] -> ATP [mitochondrion] + 2 H+ [mitochondrion] + H2O [mitochondrion]. ATP synthase (EC 3.6.3.14), encoded by ATP8 and ATP6 and OLI1 and ATP1 and ATP3 and ATP16 and ATP5 and ATP17 and ATP2 and ATP7 and ATP14 and ATP18 and ATP4 and ATP15 and TIM11 and ATP20 and ATP19. PMID 6223276, 10576729.
- diphosphate + H2O -> H+ + 2 phosphate in the cytoplasm. inorganic diphosphatase (EC 3.6.1.1), encoded by IPP1. PMID 8224193.
- diphosphate + H2O -> H+ + 2 phosphate in the mitochondrion. inorganic diphosphatase (EC 3.6.1.1), encoded by PPA2. PMID 1648084.
- H+ [cytoplasm] + NADH [cytoplasm] + ubiquinone-6 [mitochondrion] -> NAD [cytoplasm] + ubiquinol-6 [mitochondrion]. NADH dehydrogenase, cytosolic/mitochondrial (EC 1.6.5.9), encoded by NDE2 or NDE1. PMID 9733747.
- H+ + NADH + ubiquinone-6 -> NAD + ubiquinol-6 in the mitochondrion. NADH:ubiquinone oxidoreductase (EC 1.6.5.9), encoded by NDI1.
- H2O + polyphosphate <-> H+ + 2 phosphate in the vacuole. polyphosphate phosphohydrolase, v (EC 3.6.1.10, 3.6.1.11), encoded by PPX1 or PPN1. Volatile esters and polyphosphate curation (PR #337)
- H2O + polyphosphate <-> H+ + 2 phosphate in the mitochondrion. polyphosphate phosphohydrolase, m (EC 3.6.1.10, 3.6.1.11), encoded by PPX1 or PPN1. Volatile esters and polyphosphate curation (PR #337)
- H2O + polyphosphate <-> H+ + 2 phosphate in the nucleus. polyphosphate phosphohydrolase, n (EC 3.6.1.10, 3.6.1.11), encoded by PPX1 or PPN1. Volatile esters and polyphosphate curation (PR #337)
- ferrocytochrome c [mitochondrion] + 1.266 H+ [mitochondrion] + 0.25 oxygen [mitochondrion] -> ferricytochrome c [mitochondrion] + 0.633 H+ [cytoplasm] + 0.5 H2O [mitochondrion]. ferrocytochrome-c:oxygen oxidoreductase (EC 1.9.3.1), encoded by (COX1 and COX2 and COX3 and COX9 and CYC7 and COX4 and COX13 and COX6 and COX5B and COX12 and COX8 and COX7) or (COX1 and COX2 and COX3 and COX9 and CYC7 and COX4 and COX13 and COX6 and COX12 and COX8 and COX7 and COX5A) or (COX1 and COX2 and COX3 and COX9 and COX4 and COX13 and COX6 and COX5B and CYC1 and COX12 and COX8 and COX7) or (COX1 and COX2 and COX3 and COX9 and COX4 and COX13 and COX6 and CYC1 and COX12 and COX8 and COX7 and COX5A) or (COX1 and COX2 and COX3 and COX9 and COX23 and COX20 and COX18 and COX16 and COX11 and COX19). PMID 21964735. MetaNetX ID curated (PR #220)
- 2 ferricytochrome c [mitochondrion] + 1.266 H+ [mitochondrion] + ubiquinol-6 [mitochondrion] -> 2 ferrocytochrome c [mitochondrion] + 2.532 H+ [cytoplasm] + ubiquinone-6 [mitochondrion]. ubiquinol:ferricytochrome c reductase (EC 1.10.2.2), encoded by (COB and COR1 and QCR7 and RIP1 and CYC7 and QCR6 and QCR9 and QCR10 and QCR8 and CYT1 and QCR2) or (COB and COR1 and QCR7 and RIP1 and QCR6 and QCR9 and QCR10 and QCR8 and CYC1 and CYT1 and QCR2).
- 2 ferricytochrome c [mitochondrion] + 2 thiosulfate [cytoplasm] <-> 2 ferrocytochrome c [mitochondrion] + tetrathionate [cytoplasm]. thiosulfate:ferricytochrome-c oxidoreductase (EC 1.8.2.2), no gene assigned. added after the Biolog update (PR #149); R00029;tetrathionate_S Source | MetaNetX ID curated (PR #220) | KEGG ID curated (PR #220) | model.S(2597,3743) curated (PR #222) | model.S(2598,3743) curated (PR #222)

Genes: ATP8, ATP6, OLI1, ATP1, ATP3, ATP16, ATP5, ATP17, ATP2, ATP7, ATP14, ATP18, ATP4, ATP15, TIM11, ATP20, ATP19, COX1, COX2, COX3, COX9, CYC7, COX4, COX13, COX6, COX5B, COX12, COX8, COX7, COX5A, CYC1, COX23, COX20, COX18, COX16, COX11, COX19, COB, COR1, QCR7, RIP1, QCR6, QCR9, QCR10, QCR8, CYT1, QCR2, IPP1, PPA2, NDE2, NDE1, NDI1, PPX1, PPN1